StreptococcusEquinus.mdl (vicru93/Community-scale-metabolic-modelling-in-AD): Galactose metabolism
Organism: an organism or community that the file does not name
27 reactions and 30 genes.
The model file names no subsystems; reactions are grouped by the subsystem or pathway that their identifiers have in BiGG, VMH, KEGG or MetaCyc, so a group may be only a fragment of its pathway.

1. 3-O-alpha-D-Galactosyl-1D-myo-inositol galactohydrolase (rxn00890_c0), EC 3.2.1.22
   H2O + Galactinol <-> Galactose + L-Inositol  (cytosol)
   Genes: REF_streptococcus_equinus_RAST.CDS.200 and REF_streptococcus_equinus_RAST.CDS.200_mRNA

2. Epimelibiose galactohydrolase (rxn00977_c0), EC 3.2.1.22
   H2O + Epimelibiose <-> Galactose + D-Mannose  (cytosol)
   Genes: REF_streptococcus_equinus_RAST.CDS.200 and REF_streptococcus_equinus_RAST.CDS.200_mRNA

3. melibiose galactohydrolase (rxn00817_c0), EC 3.2.1.22
   H2O + Melibiose <-> D-Glucose + Galactose  (cytosol)
   Genes: REF_streptococcus_equinus_RAST.CDS.200 and REF_streptococcus_equinus_RAST.CDS.200_mRNA

4. Galactosylglycerol galactohydrolase (rxn00819_c0), EC 3.2.1.22
   H2O + Galactosylglycerol <-> Glycerol + Galactose  (cytosol)
   Genes: REF_streptococcus_equinus_RAST.CDS.200 and REF_streptococcus_equinus_RAST.CDS.200_mRNA

5. ATP:D-galactose 1-phosphotransferase (rxn00808_c0), EC 2.7.1.6
   ATP + Galactose -> ADP + H+ + D-Galactose 1-phosphate  (cytosol)
   Genes: REF_streptococcus_equinus_RAST.CDS.187_mRNA and REF_streptococcus_equinus_RAST.CDS.187

6. UTP:alpha-D-galactose-1-phosphate uridylyltransferase (rxn00355_c0), EC 2.7.7.10
   UTP + D-Galactose 1-phosphate -> PPi + UDP-galactose  (cytosol)
   Genes: REF_streptococcus_equinus_RAST.CDS.186 and REF_streptococcus_equinus_RAST.CDS.186_mRNA

7. UDPglucose 4-epimerase (rxn00214_c0), EC 5.1.3.2
   UDP-glucose <-> UDP-galactose  (cytosol)
   Genes: REF_streptococcus_equinus_RAST.CDS.185 and REF_streptococcus_equinus_RAST.CDS.185_mRNA

8. UDPglucose:alpha-D-galactose-1-phosphate uridylyltransferase (rxn00701_c0), EC 2.7.7.12
   UDP-glucose + D-Galactose 1-phosphate <-> UDP-galactose + Glucose-1-phosphate  (cytosol)
   Genes: REF_streptococcus_equinus_RAST.CDS.186 and REF_streptococcus_equinus_RAST.CDS.186_mRNA

9. ATP:D-galactose 1-phosphotransferase (rxn15121_c0), EC 2.7.1.6
   ATP + alpha-D-Galactose <-> ADP + H+ + D-Galactose 1-phosphate  (cytosol)
   Genes: REF_streptococcus_equinus_RAST.CDS.187_mRNA and REF_streptococcus_equinus_RAST.CDS.187

10. Melibiitol galactohydrolase (rxn02093_c0), EC 3.2.1.22
   H2O + Melibiitol <-> Galactose + Sorbitol  (cytosol)
   Genes: REF_streptococcus_equinus_RAST.CDS.200 and REF_streptococcus_equinus_RAST.CDS.200_mRNA

11. D-galactose 1-epimerase (rxn40368_c0)
   Galactose <-> alpha-D-Galactose  (cytosol)
   Genes: REF_streptococcus_equinus_RAST.CDS.244_mRNA and REF_streptococcus_equinus_RAST.CDS.244

12. Lactose galactohydrolase (rxn15230_c0), EC 3.2.1.108, 3.2.1.23
   H2O + LACT <-> Galactose + ALPHA-D-GLUCOSE  (cytosol)
   Genes: REF_streptococcus_equinus_RAST.CDS.1371_mRNA and REF_streptococcus_equinus_RAST.CDS.1371

13. Stachyose fructohydrolase (rxn02597_c0), EC 3.2.1.26
   H2O + Stachyose <-> D-Fructose + Manninotriose  (cytosol)
   Genes: REF_streptococcus_equinus_RAST.CDS.1080_mRNA and REF_streptococcus_equinus_RAST.CDS.1080

14. rxn03838 (rxn03838_c0), EC 3.2.1.22
   H2O + Manninotriose -> Galactose + Melibiose  (cytosol)
   Genes: REF_streptococcus_equinus_RAST.CDS.200 and REF_streptococcus_equinus_RAST.CDS.200_mRNA

15. Protein-N(pai)-phosphohistidine:sugar N(pai)-phosphotransferase (rxn06677_c0), EC 2.7.1.69
   LACT + Protein N-pros-phosphohistidine <-> Lactose-6-phosphate + Protein histidine  (cytosol)
   Genes: REF_streptococcus_equinus_RAST.CDS.204 and REF_streptococcus_equinus_RAST.CDS.203

16. Lactose 6-phosphate 6-phosphogalactohydrolase (rxn02332_c0), EC 3.2.1.85
   H2O + Lactose-6-phosphate -> beta-D-Glucose + 6-Phospho-D-galactose  (cytosol)
   Genes: REF_streptococcus_equinus_RAST.CDS.205 and REF_streptococcus_equinus_RAST.CDS.205_mRNA

17. D-Galactose 6-phosphate ketol-isomerase (rxn02318_c0), EC 5.3.1.26
   6-Phospho-D-galactose <-> D-Tagatose 6-phosphate  (cytosol)
   Genes: (REF_streptococcus_equinus_RAST.CDS.211 and REF_streptococcus_equinus_RAST.CDS.211_mRNA) or (REF_streptococcus_equinus_RAST.CDS.210_mRNA and REF_streptococcus_equinus_RAST.CDS.210)

18. UTP:D-Tagatose 6-phosphate 1-phosphotransferase (rxn02316_c0), EC 2.7.1.11
   UTP + D-Tagatose 6-phosphate -> UDP + H+ + D-Tagatose 1,6-biphosphate  (cytosol)
   Genes: REF_streptococcus_equinus_RAST.CDS.658_mRNA and REF_streptococcus_equinus_RAST.CDS.658

19. ATP:D-tagatose-6-phosphate 1-phosphotransferase (rxn02314_c0), EC 2.7.1.144, 2.7.1.56, 2.7.1.11
   ATP + D-Tagatose 6-phosphate <-> ADP + H+ + D-Tagatose 1,6-biphosphate  (cytosol)
   Genes: (REF_streptococcus_equinus_RAST.CDS.658_mRNA and REF_streptococcus_equinus_RAST.CDS.658) or (REF_streptococcus_equinus_RAST.CDS.209 and REF_streptococcus_equinus_RAST.CDS.209_mRNA)

20. ITP:D-Tagatose 6-phosphate 1-phosphotransferase (rxn02317_c0), EC 2.7.1.11
   ITP + D-Tagatose 6-phosphate <-> H+ + IDP + D-Tagatose 1,6-biphosphate  (cytosol)
   Genes: REF_streptococcus_equinus_RAST.CDS.658_mRNA and REF_streptococcus_equinus_RAST.CDS.658

21. D-tagatose 1,6-bisphosphate D-glyceraldehyde-3-phosphate-lyase (glycerone-phosphate-forming) (rxn00787_c0), EC 4.1.2.40
   D-Tagatose 1,6-biphosphate <-> Glycerone-phosphate + Glyceraldehyde3-phosphate  (cytosol)
   Genes: REF_streptococcus_equinus_RAST.CDS.208_mRNA and REF_streptococcus_equinus_RAST.CDS.208

22. CTP:D-Tagatose 6-phosphate 1-phosphotransferase (rxn02315_c0), EC 2.7.1.11
   CTP + D-Tagatose 6-phosphate -> H+ + CDP + D-Tagatose 1,6-biphosphate  (cytosol)
   Genes: REF_streptococcus_equinus_RAST.CDS.658_mRNA and REF_streptococcus_equinus_RAST.CDS.658

23. N-Acetyl-D-galactosamine 6-phosphate amidohydrolase (rxn03504_c0), EC 3.5.1.25
   H2O + N-Acetyl-D-galactosamine 6-phosphate <-> Acetate + D-Galactosamine 6-phosphate  (cytosol)
   Genes: REF_streptococcus_equinus_RAST.CDS.100_mRNA and REF_streptococcus_equinus_RAST.CDS.100

24. a-galactosidase (stachyose) (rxn02596_c0), EC 3.2.1.22
   H2O + Stachyose -> Galactose + Melitose  (cytosol)
   Genes: REF_streptococcus_equinus_RAST.CDS.200 and REF_streptococcus_equinus_RAST.CDS.200_mRNA

25. Raffinose galactohydrolase (rxn00818_c0), EC 3.2.1.22
   H2O + Melitose -> Sucrose + Galactose  (cytosol)
   Genes: REF_streptococcus_equinus_RAST.CDS.200 and REF_streptococcus_equinus_RAST.CDS.200_mRNA

26. sucrose glucohydrolase (rxn00575_c0), EC 3.2.1.20, 3.2.1.48, 3.2.1.10
   H2O + Sucrose -> D-Glucose + D-Fructose  (cytosol)
   Genes: REF_streptococcus_equinus_RAST.CDS.1080_mRNA and REF_streptococcus_equinus_RAST.CDS.1080

27. Raffinose fructohydrolase (rxn01737_c0), EC 3.2.1.26
   H2O + Melitose -> D-Fructose + Melibiose  (cytosol)
   Genes: REF_streptococcus_equinus_RAST.CDS.1080_mRNA and REF_streptococcus_equinus_RAST.CDS.1080